Terpenoid backbone biosynthesis in an organism or community that the file does not name
Subsystem of bin16.fa_assembly.RAST.mdl (vicru93/Community-scale-metabolic-modelling-in-AD), a genome-scale metabolic model of an organism or community that the file does not name. It holds 12 reactions and 8 genes.
The model file names no subsystems; reactions are grouped by the subsystem or pathway that their identifiers have in BiGG, VMH, KEGG or MetaCyc, so a group may be only a fragment of its pathway.

- NADP + 2-C-methyl-D-erythritol4-phosphate <=> NADPH + H+ + 1-deoxy-D-xylulose5-phosphate in the cytosol. 1-Deoxy-D-xylulose-5-phosphate isomeroreductase (EC 1.1.1.267), encoded by bin16.fa_assembly.RAST.CDS.91 and bin16.fa_assembly.RAST.CDS.91_mRNA.
- HMG-CoA + 2 NADPH + 2 H+ => Mevalonic acid + 2 NADP + CoA in the cytosol. (R)-Mevalonate:NADP+ oxidoreductase (CoA acylating) (EC 1.1.1.34), no gene assigned.
- ATP + Mevalonic acid => 5-phosphomevalonate + ADP + H+ in the cytosol. ATP:(R)-mevalonate 5-phosphotransferase (EC 2.7.1.36), no gene assigned.
- ATP + H+ + 5-phosphomevalonate => ADP + 5-diphosphomevalonate in the cytosol. ATP:(R)-5-phosphomevalonate phosphotransferase (EC 2.7.4.2), no gene assigned.
- 5-diphosphomevalonate + ATP => ADP + Phosphate + CO2 + Isopentenyldiphosphate in the cytosol. ATP:(R)-5-diphosphomevalonate carboxy-lyase (adding ATP; isopentenyl-diphosphate-forming) (EC 4.1.1.33), no gene assigned.
- Isopentenyldiphosphate + Geranyldiphosphate => PPi + H+ + Farnesyldiphosphate in the cytosol. Geranyl-diphosphate:isopentenyl-diphosphate geranyltrans-transferase (EC 2.5.1.10), encoded by bin16.fa_assembly.RAST.CDS.976 and bin16.fa_assembly.RAST.CDS.976_mRNA.
- 3 Isopentenyldiphosphate + Farnesyldiphosphate => 3 PPi + 3 H+ + all-trans-Hexaprenyl diphosphate in the cytosol. (2E,6E)-farnesyl-diphosphate:isopentenyl-diphosphate farnesyltranstransferase (adding 3 isopentenyl units) (EC 2.5.1.83), no gene assigned.
- Isopentenyldiphosphate + DMAPP => PPi + H+ + Geranyldiphosphate in the cytosol. Dimethylallyl-diphosphate:isopentenyl-diphosphate (EC 2.5.1.1), no gene assigned.
- NADH + H+ + 1-Hydroxy-2-methyl-2-butenyl 4-diphosphate => DMAPP + H2O + NAD in the cytosol. 1-hydroxy-2-methyl-2-(E)-butenyl 4-diphosphate reductase (dmpp) (EC 1.17.1.2), no gene assigned.
- CTP + 2-C-methyl-D-erythritol4-phosphate => PPi + 4--cytidine5-diphospho-2-C-methyl-D-erythritol in the cytosol. CTP: 2-C-Methyl-D-erythritol 4-phosphate cytidylyltransferase (EC 2.7.7.60), no gene assigned.
- ATP + 4--cytidine5-diphospho-2-C-methyl-D-erythritol => ADP + H+ + 2-phospho-4--cytidine5-diphospho-2-C-methyl-D-erythritol in the cytosol. ATP:4-(Cytidine 5'-diphospho)-2-C-methyl-D-erythritol 2-phosphotransferase (EC 2.7.1.148), encoded by bin16.fa_assembly.RAST.CDS.1434_mRNA and bin16.fa_assembly.RAST.CDS.1434.
- 2-phospho-4--cytidine5-diphospho-2-C-methyl-D-erythritol <=> CMP + 2-C-methyl-D-erythritol2-4-cyclodiphosphate in the cytosol. 2-Phospho-4-(cytidine 5'-diphospho)-2-C-methyl-D-erythritol CMP-lyase (cyclizing) (EC 4.6.1.12), encoded by bin16.fa_assembly.RAST.CDS.1299 and bin16.fa_assembly.RAST.CDS.1299_mRNA.